One subsystem of AGORA2 Staphylococcus aureus M1373, a genome-scale metabolic model of Staphylococcus aureus M1373, version 2.01: 4 reactions and 3 genes.

reaction | equation | compartment | EC | gene rule | PMID
Aminobutyraldehyde Dehydrogenase | 4-Aminobutanal + H2O + NAD+ → 4-Aminobutanoate + 2 H+ + NADH | cytosol | 1.2.1.-, 1.2.1.19, 1.2.1.3 | U91_RS16375 or U91_RS17255 | -
4-Aminobutyraldehyde:nad[c]+ oxidoreductase | 4-Aminobutanal + H2O + NADP+ ⇌ 4-Aminobutanoate + 2 H+ + NADPH | cytosol | 1.2.1.3 | U91_RS17255 or U91_RS16375 | -
Aspartate 1-Decarboxylase | L-aspartate + H+ → beta-alanine + CO2 | cytosol | 4.1.1.11, 4.1.1.15 | 1158491.3.384.peg | -
Beta-Aminopropion Aldehyde:NAD+ Oxidoreductase | beta-Aminopropion aldehyde + H2O + NAD+ → beta-alanine + 2 H+ + NADH | cytosol | - | U91_RS16375 or U91_RS17255 | -

Genes: U91_RS16375, U91_RS17255, 1158491.3.384.peg

Subsystem: Beta-alanine metabolism